AGORA2 Helicobacter pylori UM045, a genome-scale metabolic model of Helicobacter pylori UM045: subsystems with one or two reactions
Reactions are grouped by the subsystem they have in other AGORA2 strains.

1. 2-Dehydro-3-deoxy-L-arabinonate hydro-lyase, EC 4.2.1.43
   2-Dehydro-3-deoxy-L-pentonate -> 2,5-Dioxopentanoate + H2O  (cytoplasm)
   Genes: H268_RS0101100 or WP_024117633.1
2. L-Gulono-1,4-lactone lactonohydrolase
   L-gulono-1,4-lactone + H2O <-> L-gulonate + H+  (cytoplasm)
   Genes: WP_024118172.1
Subsystem: Ascorbate and aldarate metabolism

1. 4-oxalocrotonate tautomerase, EC 5.3.2.6
   2-Hydroxymuconate <-> 4-Oxalocrotonate  (cytoplasm)
   Genes: H268_RS0107355
2. 4-carboxymuconolactone decarboxylase, EC 4.1.1.44
   2-Carboxy-2,5-dihydro-5-oxofuran-2-acetate + H+ -> 5-Oxo-4,5-dihydrofuran-2-acetate + CO2  (cytoplasm)
   Genes: WP_024117821.1
Subsystem: Benzoate degradation

1. 2-hydroxyglutarate dehydrogenase, EC 1.1.99.2
   2-Oxoglutarate + H+ + NADH <-> 2-hydroxyglutarate + NAD+  (cytoplasm)
   Genes: WP_015644538.1 or H268_RS0107590
Subsystem: Butanoate metabolism

1. 2-Isopentenyl-diphosphate:ATP delta2-isopentenyltransferase
   ATP + Dimethylallyl diphosphate + H+ <-> Isopentenyladenosine-5-triphosphate + Diphosphate  (cytoplasm)
   Genes: WP_024118328.1 or H268_RS0105815
2. 2-Isopentenyl-diphosphate:ADP delta2-isopentenyltransferase
   ADP + Dimethylallyl diphosphate + H+ <-> Isopnetenyladenosine-5-diphosphate + Diphosphate  (cytoplasm)
   Genes: WP_024118328.1 or H268_RS0105815
Subsystem: Zeatin biosynthesis

1. 3-Hydroxypropionyl-CoA hydro-lyase
   3-hydroxypropanoyl-CoA(4-) <-> H2O + acryloyl-CoA(4-)  (cytoplasm)
   Genes: H268_RS0106095 or WP_024118362.1
Subsystem: Carbon fixation pathways in prokaryotes

1. 4 hydroxybenzoate carboxy lyase phenol forming
   4-hydroxybenzoate + H+ <-> CO2 + Phenol  (cytoplasm)
   Genes: WP_024118540.1
2. Acylamide aminohydrolase, EC 3.5.1.4
   Benzamide + H2O -> benzoate + Ammonium  (cytoplasm)
   Genes: H268_RS0102525
Subsystem: Aminobenzoate degradation

1. UDP-apiose:apigenin 7-O-beta-D-glucoside 2-O-beta-D-apiofuranosyltransferase
   Apigenin 7-O-beta-D-glucoside + UDP-apiose <-> Apigenin 7-O-[beta-D-apiosyl-(1->2)-beta-D-glucoside] + H+ + UDP  (cytoplasm)
   Genes: H268_RS0102460
Subsystem: Plant polysaccharide degradation

1. Acetyl-CoA:cortisol O-acetyltransferase
   Acetyl-CoA + cortisol <-> CoA + Hydrocortisone acetate  (cytoplasm)
   Genes: WP_024118343.1
Subsystem: Steroid metabolism

1. Adenine Phosphoribosyltransferase, EC 2.4.2.7, 2.4.2.8
   Adenine + 5-Phospho-alpha-D-ribose 1-diphosphate -> AMP + Diphosphate  (cytoplasm)
   Genes: WP_001006106.1 or H268_RS0101600
2. Guanine Phosphoribosyltransferase, EC 2.4.2.22, 2.4.2.7, 2.4.2.8
   Guanine + 5-Phospho-alpha-D-ribose 1-diphosphate -> GMP + Diphosphate  (cytoplasm)
   Genes: H268_RS0105415
Subsystem: Nucleotide salvage pathway

1. biuret amidohydrolase
   Biuret + H2O <-> Allophanate + Ammonium  (cytoplasm)
   Genes: WP_024118509.1 or H268_RS0107070
2. Biuret amidohydrolase
   Biuret + H2O + H+ <-> CO2 + Ammonium + Urea  (cytoplasm)
   Genes: H268_RS0107070 or WP_024118509.1
Subsystem: Atrazine degradation

1. Benzamide diffusion extracellular to periplasm
   Benzamide [extracellular] <-> Benzamide [periplasm]
Subsystem: Transport, extracellular

1. (3S)-citryl-CoA oxaloacetate-lyase (acetyl-CoA-forming)
   (3S)-Citryl-CoA <-> Acetyl-CoA + H+ + Oxaloacetate  (cytoplasm)
   Genes: WP_000213179.1 or H268_RS0102520
Subsystem: C5-branched dibasic acid metabolism

1. Cytochrome c peroxidase, EC 1.11.1.5
   2 Ferrocytochrome C + Hydrogen peroxide + 2 H+ -> 2 Ferricytochrome c + 2 H2O  (cytoplasm)
   Genes: WP_024118305.1
2. Inorganic Diphosphatase, EC 3.6.1.1
   H2O + Diphosphate -> H+ + 2 phosphate  (cytoplasm)
   Genes: WP_024118574.1 or H268_RS0107490
Subsystem: Oxidative phosphorylation

1. Diphosphomevalonate Decarboxylase, Cytosol
   (R)-5-Diphosphomevalonate + ATP -> ADP + CO2 + Isopentenyl diphosphate + phosphate  (cytoplasm)
   Genes: WP_024117682.1
2. (2E,6E)-farnesyl-diphosphate diphosphate-lyase(alpha-farnesene-forming)
   Farnesyl diphosphate <-> alpha-Farnesene + Diphosphate  (cytoplasm)
   Genes: H268_RS0103330 or WP_024117960.1
Subsystem: Squalene and cholesterol synthesis

1. glutamyl-tRNA reductase, EC 1.2.1.70
   L-Glutamyl-tRNA(Glu) + H+ + NADPH -> L-Glutamate 1-semialdehyde + NADP+ + tRNA (Glu)  (cytoplasm)
   Genes: H268_RS0102245 or WP_024117791.1
2. Glutamyl-tRNA synthetase, EC 6.1.1.17
   ATP + L-glutamate + tRNA (Glu) -> AMP + L-Glutamyl-tRNA(Glu) + Diphosphate  (cytoplasm)
   Genes: H268_RS0107505
Subsystem: tRNA Charging

1. Glycolate oxidase, EC 1.1.3.15
   glycolate + O2 -> glyoxylate + Hydrogen peroxide  (cytoplasm)
   Genes: H268_RS0103845
2. (S)-2-Hydroxy-acid:oxygen 2-oxidoreductase
   O2 + (S)-2-Hydroxy acid <-> 2-Oxocarboxylate + Hydrogen peroxide  (cytoplasm)
   Genes: H268_RS0103845
Subsystem: Glyoxylate and dicarboxylate metabolism

1. geranial:NAD+ oxidoreductase
   H2O + NAD+ + trans-Citral <-> Geranic acid + 2 H+ + NADH  (cytoplasm)
   Genes: H268_RS0106060 or WP_024118356.1
Subsystem: Geraniol degradation

1. GTP Cyclohydrolase I, EC 3.5.4.16
   GTP + H2O -> 7,8-dihydroneopterin 3-triphosphate(4-) + Formate + H+  (cytoplasm)
   Genes: 1287065.3.1427_1.peg
Subsystem: Tetrahydrobiopterin metabolism

1. Sphingomyelin Phosphodiesterase, EC 3.1.4.12
   H2O + sphingomyelin betaine -> choline phosphate(1-) + N-acylsphingosine + H+  (cytoplasm)
   Genes: H268_RS0106500
Subsystem: Sphingolipid metabolism

1. Cystathionine Gamma-Lyase, EC 4.4.1.1
   H2O + selenomethionine <-> 2-Oxobutanoate + Methaneselenol + Ammonium  (cytoplasm)
   Genes: 1287065.3.1266.peg
2. Selanocystathionine Beta-Synthase, EC 4.2.1.22
   Selenohomocysteine + L-serine -> H2O + Selenocystathionine  (cytoplasm)
   Genes: H268_RS0106485
Subsystem: Selenoamino acid metabolism

1. iad[c] amidohydrolase, EC 3.5.1.4
   H2O + Indole-3-acetamide -> indole-3-acetate + Ammonium  (cytoplasm)
   Genes: H268_RS0102525
2. Imidazolonepropionase, EC 3.5.2.7
   4-Imidazolone-5-propanoate + H2O -> N-Formimidoyl-L-glutamate + H+  (cytoplasm)
   Genes: H268_RS0100505 or WP_024117547.1
Subsystem: Histidine metabolism

1. 3-Sulfoalanine Carboxy-Lyase, EC 4.1.1.15, 4.1.1.29
   L-cysteate(1-) + H+ -> CO2 + Taurine  (cytoplasm)
   Genes: H268_RS0104380 or WP_024118118.1
2. L-arginine:taurine amidinotransferase
   L-arginine + Taurine <-> Ornithine + Taurocyamine  (cytoplasm)
   Genes: WP_024118171.1 or H268_RS0104750
Subsystem: Taurine and hypotaurine metabolism

1. [Protein]-L-serine epimerase
   Protein serine <-> [Protein]-D-serine  (cytoplasm)
   Genes: H268_RS0101720 or WP_024117720.1
Subsystem: Histone phosphorylation

1. cis-2-Methyl-5-isopropylhexa-2,5-dienal dehydrogenase
   cis-2-Methyl-5-isopropylhexa-2,5-dienal + H2O + NAD+ <-> cis-2-Methyl-5-isopropylhexa-2,5-dienoic acid + 2 H+ + NADH  (cytoplasm)
   Genes: H268_RS0106060 or WP_024118356.1
2. trans-2-Methyl-5-isopropylhexa-2,5-dienal dehydrogenase
   H2O + NAD+ + trans-2-Methyl-5-isopropylhexa-2,5-dienal <-> 2 H+ + NADH + trans-2-Methyl-5-isopropylhexa-2,5-dienoic acid  (cytoplasm)
   Genes: H268_RS0106060 or WP_024118356.1
Subsystem: Limonene and pinene degradation

1. Spore photoproduct lyase (EC 4.1.99.-)
   2-Methylnaphthalene + Fumarate -> Naphthyl-2-methyl-succinic acid  (cytoplasm)
   Genes: WP_024118518.1
Subsystem: Naphthalene degradation

1. (Z)-phenylacetaldehyde-oxime hydro-lyase
   (Z)-Phenylacetaldehyde oxime <-> Benzyl cyanide + H2O  (cytoplasm)
   Genes: WP_024118286.1 or H268_RS0105500
Subsystem: Cyanoamino acid metabolism

1. Retinol Dehydrogenase (All-Trans), EC 1.1.1.1, 1.1.1.105
   NAD+ + All-trans-Retinol <-> H+ + NADH + All-trans-Retinal  (cytoplasm)
   Genes: H268_RS0106075
2. Retinol Isomerase (11-Cis), EC 5.2.1.7
   All-trans-Retinol <-> 11-cis-retinol  (cytoplasm)
   Genes: WP_024117520.1
Subsystem: Vitamin A metabolism

1. Sucrose:sucrose 1F-beta-D-fructosyltransferase
   2 Sucrose <-> 1F-beta-D-Fructosylsucrose + D-glucose  (cytoplasm)
   Genes: WP_024118271.1
2. UDPglucose Pyrophosphohydrolase, EC 3.6.1.45, 3.6.1.8, 3.6.1.9
   H2O + UDPglucose -> D-Glucose 1-phosphate + 2 H+ + UMP  (cytoplasm)
   Genes: WP_024118041.1
Subsystem: Starch and sucrose metabolism

1. S-Adenosyl-L-methionine:unsaturated-phospholipid methyltransferase
   S-Adenosyl-L-methionine + Phospholipid olefinic fatty acid <-> S-Adenosyl-L-homocysteine + H+ + Phospholipid methylene fatty acid  (cytoplasm)
   Genes: H268_RS0104690
Subsystem: Isoquinoline alkaloid biosynthesis

1. Peptide-methionine thioredoxin-disulfide S-oxidoreductase
   H2O + Peptide-L-methionine + Oxidized thioredoxin <-> Peptide-L-methionine (R)-S-oxide + Reduced thioredoxin  (cytoplasm)
   Genes: WP_024117545.1 or H268_RS0100485
Subsystem: Others

1. ATP:Pantothenate 4-Phosphotransferase, EC 2.7.1.33
   N-[(R)-pantothenoyl]-L-cysteinate + ATP <-> N-((R)-4-Phosphopantothenoyl)-L-cysteine + ADP + H+  (cytoplasm)
   Genes: WP_024118630.1 or WP_024117972.1
Subsystem: CoA catabolism

1. Alcohol Dehydrogenase Bile Acid Biosynthesis
   NAD+ + 5beta-cholestane-3alpha,7alpha,26-triol <-> H+ + NADH + 3alpha,7alpha-dihydroxy-5beta-cholestan-26-al  (cytoplasm)
   Genes: H268_RS0106075
Subsystem: Bile acid synthesis